One subsystem of AGORA2 Cronobacter sakazakii ES713, a genome-scale metabolic model of Cronobacter sakazakii ES713, version 2.01: 3 reactions and 7 genes.

- 2 H+ + 2 superoxide -> Hydrogen peroxide + O2 in the cytosol. Superoxide Dismutase (EC 1.15.1.1), encoded by GS3_RS03655 or GS3_RS18240. KEGG R00275; MetaNetX MNXR104498.
- Hydrogen peroxide + Reduced thioredoxin -> 2 H2O + Oxidized thioredoxin in the cytosol. hydrogen peroxide reductase (thioredoxin) (EC 1.11.1.7), encoded by GS3_RS04620 or GS3_RS13370. MetaNetX MNXR84323.
- 2 Hydrogen peroxide -> 2 H2O + O2 in the cytosol. Hydrogen-Peroxide:Hydrogen-Peroxide Oxidoreductase Ec:1.11.1.6, encoded by (GS3_RS17610 or GS3_RS08740 or WP_044599964.1) or (WP_044599964.1 or GS3_RS17610 or GS3_RS08740). MetaNetX MNXR1045.

Subsystem: ROS detoxification